A KEGG organism pathway
Organism: Enterobacter sp. DSM 30060 (Prokaryotes > Bacteria > Enterobacteria > Enterobacter)
The steps and any description are KEGG's general ones. This genome's genes are matched to them by orthology.

## Reactions
* Palmitoyl-CoA => Hexadecanoic acid. Palmitoyl-CoA + H2O <=> CoA + Hexadecanoic acid (R01274, EC 3.1.2.2, 3.1.2.20, 3.1.2.-). Catalysed by acyl-CoA thioesterase I: tesA (HWQ15_13815); acyl-CoA thioesterase II: tesB (HWQ15_13575); acyl-CoA thioesterase: yciA (HWQ15_20980).

This pathway is Biosynthesis of unsaturated fatty acids - Enterobacter sp. DSM 30060.
KEGG pathway ens01040
Class: Metabolism > Lipid metabolism
